Streptococcus salivarius JIM8777 (Bhagyasri20/ScRNA_seq): Cell Envelope Biosynthesis
Organism: Streptococcus salivarius JIM8777
38 reactions and 22 genes.
The model file names no subsystems; reactions are grouped by the subsystem or pathway that their identifiers have in BiGG, VMH, KEGG or MetaCyc, so a group may be only a fragment of its pathway.

1. Ethanolamine ammonia-lyase (ETHAAL), EC 4.3.1.7
   Ethanolamine → Acetaldehyde + Ammonium  (cytosol)
   Genes: g.26457.CDS.344

2. UDPgalactopyranose mutase (UDPGALM), EC 5.4.99.9
   UDP-D-galactose(2-) → UDP-D-galacto-1,4-furanose  (cytosol)
   Genes: g.26457.CDS.364

3. 3-oxoacyl-[acyl-carrier-protein] reductase (n-C4:0) (3OAR40), EC 1.1.1.100
   Acetoacetyl-ACP + H+ + NADPH ⇌ (R)-3-hydroxybutanoyl-ACP + NADP+  (cytosol)
   Genes: g.26457.CDS.324

4. 3-oxoacyl-[acyl-carrier-protein] synthase (n-C10:0) (3OAS100), EC 2.3.1.86
   H+ + Malonyl-[acyl-carrier protein] + Octanoyl-ACP (n-C8:0ACP) → 3-oxodecanoyl-ACP + Acyl carrier protein + CO2  (cytosol)
   Genes: g.26457.CDS.215 and g.26457.CDS.776

5. 3-oxoacyl-[acyl-carrier-protein] reductase (n-C10:0) (3OAR100), EC 1.1.1.100, 2.3.1.-, 2.3.1.85
   3-oxodecanoyl-ACP + H+ + NADPH ⇌ (R)-3-hydroxydecanoyl-ACP + NADP+  (cytosol)
   Genes: g.26457.CDS.324

6. 3-oxoacyl-[acyl-carrier-protein] synthase (n-C12:0) (3OAS120), EC 2.3.1.86
   Decanoyl-ACP (n-C10:0ACP) + H+ + Malonyl-[acyl-carrier protein] → 3-oxododecanoyl-ACP + Acyl carrier protein + CO2  (cytosol)
   Genes: g.26457.CDS.776 and g.26457.CDS.215

7. 3-oxoacyl-[acyl-carrier-protein] reductase (n-C12:0) (3OAR120), EC 1.1.1.100, 2.3.1.-, 2.3.1.85
   3-oxododecanoyl-ACP + H+ + NADPH ⇌ R-3-Hydroxydodecanoyl-ACP + NADP+  (cytosol)
   Genes: g.26457.CDS.324

8. 3-oxoacyl-[acyl-carrier-protein] synthase (n-C14:0) (3OAS140), EC 2.3.1.86
   Dodecanoyl-ACP (n-C12:0ACP) + H+ + Malonyl-[acyl-carrier protein] → 3-oxotetradecanoyl-ACP + Acyl carrier protein + CO2  (cytosol)
   Genes: g.26457.CDS.215 and g.26457.CDS.776

9. 3-oxoacyl-[acyl-carrier-protein] reductase (n-C14:0) (3OAR140), EC 1.1.1.100, 2.3.1.-, 2.3.1.85
   3-oxotetradecanoyl-ACP + H+ + NADPH ⇌ (R)-3-hydroxytetradecanoyl-ACP + NADP+  (cytosol)
   Genes: g.26457.CDS.324

10. 3-oxoacyl-[acyl-carrier-protein] synthase (n-C16:0) (3OAS160), EC 2.3.1.86
   H+ + Malonyl-[acyl-carrier protein] + Myristoyl-ACP (n-C14:0ACP) → 3-oxohexadecanoyl-ACP + Acyl carrier protein + CO2  (cytosol)
   Genes: g.26457.CDS.215 and g.26457.CDS.776

11. 3-oxoacyl-[acyl-carrier-protein] reductase (n-C16:0) (3OAR160), EC 1.1.1.100, 2.3.1.-, 2.3.1.85
   3-oxohexadecanoyl-ACP + H+ + NADPH ⇌ (R)-3-hydroxypalmitoyl-ACP + NADP+  (cytosol)
   Genes: g.26457.CDS.324

12. 3-oxoacyl-[acyl-carrier-protein] synthase (n-C18:0) (3OAS180), EC 2.3.1.41
   H+ + Malonyl-[acyl-carrier protein] + Palmitoyl-ACP (n-C16:0ACP) → 3-oxostearoyl-ACP + Acyl carrier protein + CO2  (cytosol)
   Genes: g.26457.CDS.215 and g.26457.CDS.776

13. 3-oxoacyl-[acyl-carrier-protein] reductase (n-C18:0) (3OAR180), EC 1.1.1.100
   3-oxostearoyl-ACP + H+ + NADPH ⇌ 3-hydroxyoctodecanoyl-ACP + NADP+  (cytosol)
   Genes: g.26457.CDS.324

14. 3-oxoacyl-[acyl-carrier-protein] synthase (n-C6:0) (3OAS60), EC 2.3.1.86
   Butyryl-ACP (n-C4:0ACP) + H+ + Malonyl-[acyl-carrier protein] → 3-oxohexanoyl-ACP + Acyl carrier protein + CO2  (cytosol)
   Genes: g.26457.CDS.215 and g.26457.CDS.776

15. 3-oxoacyl-[acyl-carrier-protein] reductase (n-C6:0) (3OAR60), EC 1.1.1.100, 2.3.1.-, 2.3.1.85
   3-oxohexanoyl-ACP + H+ + NADPH ⇌ R-3-Hydroxyhexanoyl-ACP + NADP+  (cytosol)
   Genes: g.26457.CDS.324

16. 3-oxoacyl-[acyl-carrier-protein] synthase (n-C8:0) (3OAS80), EC 2.3.1.86
   H+ + Hexanoyl-ACP (n-C6:0ACP) + Malonyl-[acyl-carrier protein] → 3-oxooctanoyl-ACP + Acyl carrier protein + CO2  (cytosol)
   Genes: g.26457.CDS.776 and g.26457.CDS.215

17. 3-oxoacyl-[acyl-carrier-protein] reductase (n-C8:0) (3OAR80), EC 1.1.1.100, 2.3.1.-, 2.3.1.85
   3-oxooctanoyl-ACP + H+ + NADPH ⇌ (R)-3-hydroxyoctanoyl-ACP + NADP+  (cytosol)
   Genes: g.26457.CDS.324

18. Glucosamine-1-phosphate N-acetyltransferase (G1PACT), EC 2.3.1.157, 2.3.1.4
   Acetyl-CoA + D-Glucosamine 1-phosphate → N-Acetyl-D-glucosamine 1-phosphate + CoA + H+  (cytosol)
   Genes: 347253.5.500_5_4.peg

19. UDP-N-Acetylglucosamine Diphosphorylase (UAGDP), EC 2.7.7.23
   N-Acetyl-D-glucosamine 1-phosphate + H+ + UTP → Diphosphate + UDP-N-acetyl-alpha-D-glucosamine(2-)  (cytosol)
   Genes: 347253.5.500_5_4.peg

20. UDP-N-acetylglucosamine 2-epimerase (UAG2E), EC 5.1.3.14
   UDP-N-acetyl-alpha-D-glucosamine(2-) ⇌ UDP-N-acetyl-D-mannosamine  (cytosol)
   Genes: g.26457.CDS.1355

21. UDP-N-acetylglucosamine:undecaprenylphosphate N-acetylglucosamine -1-phosphate transferase (ACGAMT)
   UDP-N-acetyl-alpha-D-glucosamine(2-) + Undecaprenyl phosphate → UMP + Undecaprenyl diphospho-N-acetyl-glucosamine  (cytosol)
   Genes: g.26457.CDS.346

22. UDP-N-acetylglucosamine-N-acetylmuramyl-(pentapeptide)pyrophosphoryl-undecaprenol N-acetylglucosamine transferase (UAGPT3), EC 2.4.1.227
   UDP-N-acetyl-alpha-D-glucosamine(2-) + Undecaprenyl-diphospho-N-acetylmuramoyl-L-alanyl-D-glutamyl-meso-2,6-diaminopimeloyl-D-alanyl-D-alanine → H+ + Undecaprenyl-diphospho-N-acetylmuramoyl-(N-acetylglucosamine)-L-ala-D-glu-meso-2,6-diaminopimeloyl-D-ala-D-ala + UDP  (cytosol)
   Genes: g.26457.CDS.91

23. Glutamine-Fructose-6-Phosphate Transaminase (GF6PTA), EC 2.6.1.16
   D-Fructose 6-phosphate + L-glutamine → D-Glucosamine 6-phosphate + L-glutamate  (cytosol)
   Genes: 347253.5.1096.peg

24. Phosphoglucosamine mutase (PGAMT), EC 5.4.2.10
   D-Glucosamine 1-phosphate ⇌ D-Glucosamine 6-phosphate  (cytosol)
   Genes: 347253.5.732_3.peg

25. Glutamate racemase (GLUR), EC 5.1.1.3
   D-Glutamate ⇌ L-glutamate  (cytosol)
   Genes: 347253.5.202.peg

26. Mannose-1-Phosphate Guanylyltransferase (GDP) (MAN1PT2), EC 2.7.7.22
   GDP + H+ + D-Mannose 1-phosphate → GDP-alpha-D-mannose(2-) + phosphate  (cytosol)

27. UDP-N-acetylenolpyruvoylglucosamine reductase (UAPGR), EC 1.3.1.98
   H+ + NADPH + UDP-N-acetyl-3-O-(1-carboxyvinyl)-D-glucosamine → NADP+ + UDP-N-acetylmuramate  (cytosol)
   Genes: g.26457.CDS.1669

28. UDP-N-acetylmuramoyl-L-alanine synthetase (UAMAS), EC 6.3.2.8
   L-alanine + ATP-energy + UDP-N-acetylmuramate → ADP + H+ + phosphate + UDP-N-acetylmuramoyl-L-alanine  (cytosol)
   Genes: g.26457.CDS.913

29. UDP-N-acetylmuramoyl-L-alanyl-D-glutamate synthetase (UAMAGS), EC 6.3.2.9
   ATP-energy + D-Glutamate + UDP-N-acetylmuramoyl-L-alanine → ADP + H+ + phosphate + UDP-N-acetylmuramoyl-L-alanyl-D-glutamate  (cytosol)
   Genes: g.26457.CDS.505

30. UDP-N-acetylmuramoyl-L-alanyl-D-glutamyl-meso-2,6-diaminopimelate synthetase (UAAGDS), EC 6.3.2.13
   Meso-2,6-Diaminoheptanedioate + ATP-energy + UDP-N-acetylmuramoyl-L-alanyl-D-glutamate → ADP + H+ + phosphate + UDP-N-acetylmuramoyl-L-alanyl-D-gamma-glutamyl-meso-2,6-diaminopimelate  (cytosol)

31. UDP-N-acetylmuramoyl-L-alanyl-D-glutamyl-meso-2,6-diaminopimeloyl-D-alanyl-D-alanine synthetase (UGMDDS), EC 6.3.2.10
   D-Alanyl-D-alanine + ATP-energy + UDP-N-acetylmuramoyl-L-alanyl-D-gamma-glutamyl-meso-2,6-diaminopimelate → ADP + H+ + phosphate + UDP-N-acetylmuramoyl-L-alanyl-D-glutamyl-meso-2,6-diaminopimeloyl-D-alanyl-D-alanine  (cytosol)
   Genes: g.26457.CDS.1344

32. Phospho-N-acetylmuramoyl-pentapeptide-transferase (meso-2,6-diaminopimelate) (PAPPT3), EC 2.7.8.13
   Undecaprenyl phosphate + UDP-N-acetylmuramoyl-L-alanyl-D-glutamyl-meso-2,6-diaminopimeloyl-D-alanyl-D-alanine → Undecaprenyl-diphospho-N-acetylmuramoyl-L-alanyl-D-glutamyl-meso-2,6-diaminopimeloyl-D-alanyl-D-alanine + UMP  (cytosol)
   Genes: g.26457.CDS.1327

33. Undecaprenyl-diphosphatase (UDCPDP)
   H2O + Undecaprenyl diphosphate → H+ + phosphate + Undecaprenyl phosphate  (cytosol)
   Genes: g.26457.CDS.653

34. Enoyl-[acyl-carrier-protein] reductase (NADH) (n-C12:1) (EAR121x), EC 1.3.1.9
   H+ + NADH + 2E,5Z-Dodecadienoyl-ACP → Cis-dodec-5-enoyl-[acyl-carrier protein] (n-C12:1) + NAD+  (cytosol)

35. Glucose-1-Phosphate Thymidylyltransferase (G1PTT), EC 2.7.7.24
   DTTP + D-Glucose 1-phosphate + H+ → DTDP-glucose(2-) + Diphosphate  (cytosol)
   Genes: g.26457.CDS.881

36. DTDPglucose 4, 6-Dehydratase (TDPGDH), EC 4.2.1.46
   DTDP-glucose(2-) → DTDP-4-dehydro-6-deoxy-alpha-D-glucose(2-) + H2O  (cytosol)
   Genes: g.26457.CDS.742

37. DTDP-4-Dehydrorhamnose 3, 5-Epimerase (TDPDRE), EC 5.1.3.13
   DTDP-4-dehydro-6-deoxy-alpha-D-glucose(2-) → DTDP-4-dehydro-6-deoxy-L-mannose(2-)  (cytosol)
   Genes: g.26457.CDS.443

38. Myo-Inositol 1-Phosphatase (MI1PP), EC 3.1.3.25
   H2O + 1D-myo-inositol 1-phosphate(2-) → Myo-inositol + phosphate  (cytosol)
   Genes: g.26457.CDS.349

Genes: g.26457.CDS.344, g.26457.CDS.1355, g.26457.CDS.364, g.26457.CDS.324, g.26457.CDS.215, g.26457.CDS.776, g.26457.CDS.346, 347253.5.500_5_4.peg, 347253.5.1096.peg, 347253.5.202.peg, g.26457.CDS.1327, 347253.5.732_3.peg, g.26457.CDS.91, g.26457.CDS.505, g.26457.CDS.913, g.26457.CDS.1669, g.26457.CDS.653, g.26457.CDS.1344, g.26457.CDS.881, g.26457.CDS.349, g.26457.CDS.443, g.26457.CDS.742